KBase model GCF_000208405.1: Alanine, aspartate and glutamate metabolism
Organism: Selenomonas sputigena ATCC 35185
11 reactions and 13 genes.
The model file names no subsystems; reactions are grouped by the subsystem or pathway that their identifiers have in BiGG, VMH, KEGG or MetaCyc, so a group may be only a fragment of its pathway.

reaction | equation | compartment | EC | gene rule | PMID
2-(Nomega-L-arginino)succinate arginine-lyase (fumarate-forming) | L-Argininosuccinate ⇌ L-Arginine + Fumarate | cytosol | 4.3.2.1 | SELSP_RS05240 | -
L-Aspartate ammonia-lyase | L-Aspartate ⇌ NH3 + Fumarate | cytosol | 3.5.1.38, 4.3.1.1 | SELSP_RS00915 | -
L-glutamine:D-fructose-6-phosphate isomerase (deaminating) | L-Glutamine + D-fructose-6-phosphate ⇌ L-Glutamate + D-Glucosamine phosphate | cytosol | 2.6.1.16 | SELSP_RS03600 | -
L-Glutamate:ammonia ligase (ADP-forming) | ATP + NH3 + L-Glutamate → ADP + Phosphate + L-Glutamine + H+ | cytosol | 6.3.1.2 | SELSP_RS04595 | -
L-Glutamine amidohydrolase | H2O + L-Glutamine → NH3 + L-Glutamate | cytosol | 3.5.1.2, 3.5.1.38, 6.3.5.4 | SELSP_RS04070 | -
L-Glutamate:NADP+ oxidoreductase (deaminating) | H2O + NADP + L-Glutamate ⇌ NADPH + NH3 + 2-Oxoglutarate + H+ | cytosol | 1.4.1.3, 1.4.1.4 | SELSP_RS01825 | -
L-Aspartate:2-oxoglutarate aminotransferase | 2-Oxoglutarate + L-Aspartate ⇌ L-Glutamate + Oxaloacetate | cytosol | 2.6.1.1 | SELSP_RS05990 and SELSP_RS08060 and SELSP_RS06565 | -
L-Glutamate:NADP+ oxidoreductase (transaminating) | NADP + 2 L-Glutamate ⇌ NADPH + 2-Oxoglutarate + L-Glutamine + H+ | cytosol | 1.4.1.13 | SELSP_RS04235 and SELSP_RS07930 | -
L-aspartate:L-glutamine amido-ligase (AMP-forming) | H2O + ATP + L-Aspartate + L-Glutamine → PPi + AMP + L-Glutamate + 2 H+ + L-Asparagine | cytosol | 6.3.5.4 | - | -
L-Asparagine amidohydrolase | H2O + L-Asparagine → NH3 + L-Aspartate | cytosol | 3.5.1.1, 3.5.1.38 | SELSP_RS10175 | -
L-Citrulline:L-aspartate ligase (AMP-forming) | ATP + L-Aspartate + Citrulline ⇌ PPi + AMP + 2 H+ + L-Argininosuccinate | cytosol | 6.3.4.5 | SELSP_RS05235 | -

Genes: SELSP_RS05240, SELSP_RS03600, SELSP_RS04595, SELSP_RS04070, SELSP_RS01825, SELSP_RS05990, SELSP_RS08060, SELSP_RS06565, SELSP_RS05235, SELSP_RS04235, SELSP_RS07930, SELSP_RS10175, SELSP_RS00915